One subsystem of Borkfalkia_sp904373255_corn_gapFilled_adapted (ParkinsonLab/Chicken_microbiome), a genome-scale metabolic model of an organism or community that the file does not name: 30 reactions and 3 genes.

- H+ + NADH + But-2-enoyl-[acyl-carrier protein] → NAD + Butyryl-ACP in the cytosol. Butyryl-[acyl-carrier protein]:malonyl-CoA C-acyltransferase(decarboxylating, oxoacyl- and enoyl-reducing) (EC 2.3.1.85, 2.3.1.86), encoded by k141_134_13496_15025 or k141_161_1809_229.
- H+ + Butyryl-ACP + Malonyl-acyl-carrierprotein- → CO2 + 3-Oxohexanoyl-[acp] + ACP in the cytosol. butyryl-[acyl-carrier protein]:malonyl-[acyl-carrier-protein] C-acyltransferase (decarboxylating) (EC 2.3.1.179, 2.3.1.41), encoded by k141_134_13496_15025 or k141_161_1809_229 or k141_10_236_1465.
- H+ + NADH + (2E)-Dodecenoyl-[acp] → NAD + Dodecanoyl-ACP in the cytosol. Dodecanoyl-[acyl-carrier protein]:malonyl-CoA C-acyltransferase(decarboxylating, oxoacyl- and enoyl-reducing) (EC 2.3.1.85, 2.3.1.86), encoded by k141_134_13496_15025 or k141_161_1809_229.
- H+ + Dodecanoyl-ACP + Malonyl-acyl-carrierprotein- → CO2 + 3-oxotetradecanoyl-acp + ACP in the cytosol. dodecanoyl-[acyl-carrier-protein]:malonyl-[acyl-carrier-protein] C-acyltransferase (decarboxylating) (EC 2.3.1.179, 2.3.1.41), encoded by k141_134_13496_15025 or k141_161_1809_229 or k141_10_236_1465.
- D-3-Hydroxyhexanoyl-[acp] ⇌ H2O + (2E)-Hexenoyl-[acp] in the cytosol. (3R)-3-Hydroxybutanoyl-[acyl-carrier-protein] hydro-lyase (EC 2.3.1.85, 2.3.1.86), encoded by k141_134_13496_15025 or k141_161_1809_229.
- H+ + NADH + (2E)-Hexenoyl-[acp] → NAD + Hexanoyl-ACP in the cytosol. Hexanoyl-[acyl-carrier protein]:malonyl-CoA C-acyltransferase(decarboxylating, oxoacyl- and enoyl-reducing) (EC 2.3.1.85, 2.3.1.86), encoded by k141_134_13496_15025 or k141_161_1809_229.
- H+ + Hexanoyl-ACP + Malonyl-acyl-carrierprotein- → CO2 + 3-oxooctanoyl-acp + ACP in the cytosol. hexanoyl-[acyl-carrier protein]:malonyl-[acyl-carrier-protein] C-acyltransferase (decarboxylating) (EC 2.3.1.179, 2.3.1.41), encoded by k141_134_13496_15025 or k141_161_1809_229 or k141_10_236_1465.
- R-3-hydroxypalmitoyl-acyl-carrierprotein- ⇌ H2O + (2E)-Hexadecenoyl-[acp] in the cytosol. (3R)-3-Hydroxypalmitoyl-[acyl-carrier-protein] hydro-lyase (EC 2.3.1.85, 2.3.1.86), encoded by k141_134_13496_15025 or k141_161_1809_229.
- H+ + NADH + (2E)-Hexadecenoyl-[acp] → NAD + hexadecanoyl-acp in the cytosol. Hexadecanoyl-[acyl-carrier protein]:malonyl-CoA C-acyltransferase(decarboxylating, oxoacyl- and enoyl-reducing) (EC 2.3.1.85, 2.3.1.86), encoded by k141_134_13496_15025 or k141_161_1809_229.
- (R)-3-Hydroxydecanoyl-[acyl-carrier protein] ⇌ H2O + (2E)-Decenoyl-[acp] in the cytosol. (3R)-3-Hydroxybutanoyl-[acyl-carrier-protein] hydro-lyase (EC 2.3.1.85, 2.3.1.86), encoded by k141_134_13496_15025 or k141_161_1809_229.
- H+ + NADH + (2E)-Decenoyl-[acp] → NAD + Decanoyl-ACP in the cytosol. Decanoyl-[acyl-carrier protein]:malonyl-CoA C-acyltransferase(decarboxylating, oxoacyl- and enoyl-reducing) (EC 2.3.1.85, 2.3.1.86), encoded by k141_134_13496_15025 or k141_161_1809_229.
- H+ + Decanoyl-ACP + Malonyl-acyl-carrierprotein- → CO2 + 3-oxododecanoyl-acp + ACP in the cytosol. Decanoyl-[acyl-carrier protein]:malonyl-[acyl-carrier-protein] C-acyltransferase (decarboxylating) (EC 2.3.1.179, 2.3.1.41), encoded by k141_134_13496_15025 or k141_161_1809_229 or k141_10_236_1465.
- (R)-3-Hydroxyoctanoyl-[acyl-carrier protein] → H2O + (2E)-Octenoyl-[acp] in the cytosol. (3R)-3-Hydroxybutanoyl-[acyl-carrier-protein] hydro-lyase (EC 2.3.1.85, 2.3.1.86), encoded by k141_134_13496_15025 or k141_161_1809_229.
- H+ + NADH + (2E)-Octenoyl-[acp] → NAD + Octanoyl-ACP in the cytosol. Octanoyl-[acyl-carrier protein]:malonyl-CoA C-acyltransferase(decarboxylating, oxoacyl- and enoyl-reducing) (EC 2.3.1.85, 2.3.1.86), encoded by k141_134_13496_15025 or k141_161_1809_229.
- H+ + Octanoyl-ACP + Malonyl-acyl-carrierprotein- → CO2 + 3-oxodecanoyl-acp + ACP in the cytosol. Octanoyl-[acyl-carrier protein]:malonyl-[acyl-carrier-protein] C-acyltransferase (decarboxylating) (EC 2.3.1.179, 2.3.1.41), encoded by k141_134_13496_15025 or k141_161_1809_229 or k141_10_236_1465.
- HMA ⇌ H2O + (2E)-Tetradecenoyl-[acp] in the cytosol. (3R)-3-Hydroxypalmitoyl-[acyl-carrier-protein] hydro-lyase (EC 2.3.1.85, 2.3.1.86), encoded by k141_134_13496_15025 or k141_161_1809_229.
- H+ + NADH + (2E)-Tetradecenoyl-[acp] → NAD + Myristoyl-ACP in the cytosol. Tetradecanoyl-[acyl-carrier protein]:malonyl-CoA C-acyltransferase(decarboxylating, oxoacyl- and enoyl-reducing) (EC 2.3.1.85, 2.3.1.86), encoded by k141_134_13496_15025 or k141_161_1809_229.
- H+ + Myristoyl-ACP + Malonyl-acyl-carrierprotein- → CO2 + 3-oxohexadecanoyl-acp + ACP in the cytosol. Tetradecanoyl-[acyl-carrier protein]:malonyl-[acyl-carrier-protein] C-acyltransferase (decarboxylating) (EC 2.3.1.179, 2.3.1.41), encoded by k141_134_13496_15025 or k141_161_1809_229 or k141_10_236_1465.
- H+ + Malonyl-acyl-carrierprotein- + cis-dec-3-enoyl-[acyl-carrier protein] → CO2 + ACP + 3-oxo-cis-dodec-5-enoyl-[acyl-carrier protein] in the cytosol. 3-oxoacyl-[acyl-carrier-protein] synthase (n-C12:1) (EC 2.3.1.179, 2.3.1.41), encoded by k141_10_236_1465.
- H+ + Malonyl-acyl-carrierprotein- + cis-dodec-5-enoyl-[acyl-carrier protein] → CO2 + ACP + 3-oxo-cis-myristol-7-eoyl-[acyl-carrier protein] in the cytosol. 3-oxoacyl-[acyl-carrier-protein] synthase (n-C14:1) (EC 2.3.1.179, 2.3.1.41), encoded by k141_10_236_1465.
- H+ + Malonyl-acyl-carrierprotein- + Tetradecenoyl-ACP → CO2 + ACP + 3-oxo-cis-palm-9-eoyl-[acyl-carrier protein] in the cytosol. 3-oxoacyl-[acyl-carrier-protein] synthase (n-C16:1) (EC 2.3.1.179, 2.3.1.41), encoded by k141_10_236_1465.
- H+ + Malonyl-acyl-carrierprotein- + Palmitoyl-ACP → CO2 + ACP + 3-Oxooctadecanoyl-[acyl-carrier protein] in the cytosol. 3-oxoacyl-[acyl-carrier-protein] synthase (n-C18:0) (EC 2.3.1.179, 2.3.1.41), encoded by k141_10_236_1465.
- H+ + Malonyl-acyl-carrierprotein- + Hexadecenoyl-ACP → CO2 + ACP + 3-oxo-cis-vacc-11-enoyl-[acyl-carrier protein] in the cytosol. 3-oxoacyl-[acyl-carrier-protein] synthase (n-C18:1) (EC 2.3.1.179, 2.3.1.41), encoded by k141_10_236_1465.
- 12 H+ + 8 NADPH + 4 Malonyl-acyl-carrierprotein- + Iso-C6:0 ACP → 4 CO2 + 4 H2O + 8 NADP + 4 ACP + Iso-C14:0 ACP in the cytosol. b-ketoacyl synthetase (Iso-C14:0) (EC 2.3.1.179, 2.3.1.41), encoded by k141_10_236_1465.
- 12 H+ + 8 NADPH + 4 Malonyl-acyl-carrierprotein- + Iso-C7:0 ACP → 4 CO2 + 4 H2O + 8 NADP + 4 ACP + iso-C15:0 ACP in the cytosol. b-ketoacyl synthetase (Iso-C15:0) (EC 2.3.1.179, 2.3.1.41), encoded by k141_10_236_1465.
- 15 H+ + 10 NADPH + 5 Malonyl-acyl-carrierprotein- + Fatty Acid (n-C5:0 ACP) → 5 CO2 + 5 H2O + 10 NADP + 5 ACP + pentadecanoyl-ACP (n-C15:0ACP) in the cytosol. b-ketoacyl synthetase (C15:0) (EC 2.3.1.179, 2.3.1.41), encoded by k141_10_236_1465.
- 15 H+ + 10 NADPH + 5 Malonyl-acyl-carrierprotein- + Iso-C6:0 ACP → 5 CO2 + 5 H2O + 10 NADP + 5 ACP + Iso-C16:0 ACP in the cytosol. b-ketoacyl synthetase (Iso-C16:0) (EC 2.3.1.179, 2.3.1.41), encoded by k141_10_236_1465.
- 18 H+ + 12 NADPH + 6 Malonyl-acyl-carrierprotein- + Fatty Acid (n-C5:0 ACP) → 6 CO2 + 6 H2O + 12 NADP + 6 ACP + heptadecanoyl-ACP (n-C17:0ACP) in the cytosol. b-ketoacyl synthetase (C17:0) (EC 2.3.1.179, 2.3.1.41), encoded by k141_10_236_1465.
- H+ + Malonyl-acyl-carrierprotein- → CO2 + Acetyl-ACP in the cytosol. MALONYL-ACPDECARBOX-RXN (EC 2.3.1.179, 2.3.1.41), encoded by k141_10_236_1465.
- H+ + Malonyl-acyl-carrierprotein- + Acetyl-ACP → CO2 + Acetoacetyl-ACP + ACP in the cytosol. Acyl-[acyl-carrier-protein]:malonyl-[acyl-carrier-protein] C-acyltransferase (decarboxylating) (EC 2.3.1.179, 2.3.1.41), encoded by k141_134_13496_15025 or k141_161_1809_229 or k141_10_236_1465.

Subsystem: oleate biosynthesis IV (anaerobic)